Nitrogen metabolism in Campylobacter hominis ATCC BAA-381
Subsystem of 360107.7 (emmamglass/ProbioticsAndWomensHealth), a genome-scale metabolic model of Campylobacter hominis ATCC BAA-381. It holds 6 reactions and 11 genes.
The model file names no subsystems; reactions are grouped by the subsystem or pathway that their identifiers have in BiGG, VMH, KEGG or MetaCyc, so a group may be only a fragment of its pathway.
The model names genes by KEGG entries, such as gsn:YC6258_01910. These are probably homologs, not this organism's own genes.

1. reduced ferredoxin:dinitrogen oxidoreductase (ATP-hydrolysing), EC 1.18.6.1
   16 ATP + N2 + 8 Reducedferredoxin + 16 H2O ⇌ 16 ADP + 2 NH3 + 8 Oxidizedferredoxin + H2 + 16 Phosphate + 6 H+  (cytosol)
   Genes: gsn:YC6258_01910 or mae:Maeo_0506

2. ATP:carbamate phosphotransferase, EC 2.7.2.2
   Carbamate + ATP ⇌ ADP + Carbamoylphosphate  (cytosol)
   Genes: cha:CHAB381_1350 or cha:CHAB381_1365 or cff:CFF8240_0647 or haxi:HAALTHF_04080n

3. ethylnitronate:oxygen 2-oxidoreductase (nitrite-forming), EC 1.13.12.16
   Ethylnitronate + FMNH2 + O2 + H+ ⇌ Acetaldehyde + Nitrite + H2O + FMN  (cytosol)
   Genes: cha:CHAB381_1279

4. ammonia:ferricytochrome-c oxidoreductase, EC 1.7.2.2
   2 H2O + NH3 + 6 Cytochrome c3+ ⇌ 7 H+ + Nitrite + 6 Cytochrome c2+  (cytosol)
   Genes: cha:CHAB381_0130 or cha:CHAB381_0129

5. Hydroxylamine Reductase (Nadh), EC 1.7.1.10, 1.7.99.1
   Hydroxylamine + NADH + 2 H+ → H2O + NAD + NH3  (cytosol)
   Genes: cha:CHAB381_1377

6. Nitrile aminohydrolase, EC 3.5.5.1, 3.5.5.2, 3.5.5.5
   R-CN + 2 H2O ⇌ NH3 + Carboxylic acid  (cytosol)
   Genes: cha:CHAB381_0911

Genes: gsn:YC6258_01910, mae:Maeo_0506, cha:CHAB381_1350, cha:CHAB381_1365, cff:CFF8240_0647, haxi:HAALTHF_04080n, cha:CHAB381_1279, cha:CHAB381_0130, cha:CHAB381_0129, cha:CHAB381_1377, cha:CHAB381_0911